One subsystem of blankName (QuantitativeBiology/ai-hackathon-humangem), a genome-scale metabolic model of Homo sapiens: 21 reactions and 26 genes.

1. MAR04130, EC 2.7.1.6
   ATP + galactose → ADP + alpha-D-galactose-1-phosphate + H+  (cytosol)
   Genes: GALK1 or GALK2

2. UDP-glucose:alpha-D-galactose-1-phosphate uridylyltransferase, EC 2.7.7.12
   glucose-1-phosphate + UDP-galactose ⇌ alpha-D-galactose-1-phosphate + UDP-glucose  (cytosol)
   Genes: GALT

3. UTP:alpha-D-galactose-1-phosphate uridylyltransferase, EC 2.7.7.12
   alpha-D-galactose-1-phosphate + H+ + UTP → PPi + UDP-galactose  (cytosol)
   Genes: GALT

4. UDP-glucose 4-epimerase, EC 5.1.3.2
   UDP-galactose ⇌ UDP-glucose  (cytosol)
   Genes: GALE
   Evidence: PMID 191453, 845161

5. UDP-glucose:alpha-D-galactose-1-phosphate uridylyltransferase, EC 2.7.7.12
   galactose-1-phosphate + UDP-glucose → glucose-1-phosphate + UDP-galactose  (cytosol)
   Genes: GALT
   Evidence: PMID 10993714

6. UTP:alpha-D-glucose-1-phosphate uridylyltransferase, EC 2.7.7.9
   glucose-1-phosphate + H+ + UTP → PPi + UDP-glucose  (cytosol)
   Genes: UGP2
   Evidence: PMID 223665, 4433565, 4436332, 6318818, 6320876, 8612650

7. sucrose glucohydrolase, EC 3.2.1.10, 3.2.1.20, 3.2.1.48
   H2O + sucrose → fructose + glucose  (extracellular)
   Genes: SI or GAA or GANC or MGAM
   Evidence: PMID 12055199

8. 3-Ketolactose galactohydrolase, EC 3.2.1.23
   3-keto-beta-D-galactose + glucose ⇌ 3-ketolactose + H2O  (extracellular)
   Genes: LCT and GLB1L and GLB1 and TMPPE
   Evidence: PMID 3109378

9. Lactose:(acceptor) 3-oxidoreductase, EC 1.1.99.13
   lactose + NAD+ ⇌ 3-ketolactose + H+ + NADH  (extracellular)

10. ATP:alpha-D-galactose 1-phosphotransferase, EC 2.7.1.6
   ATP + galactose → ADP + galactose-1-phosphate + H+  (cytosol)
   Genes: GALK1 or GALK2 or FAM227B
   Evidence: PMID 8908517

11. Lactose galactohydrolase, EC 3.2.1.23, 3.2.1.108
   H2O + lactose → galactose + glucose  (extracellular)
   Genes: LCT and GLB1L and GLB1 and TMPPE
   Evidence: PMID 6786877

12. Galactosylglycerol galactohydrolase, EC 3.2.1.22, 3.2.1.23
   galactosylglycerol + H2O → galactose + glycerol  (extracellular)
   Genes: GLA or GLB1 or RPL36A
   Evidence: PMID 3569296

13. UDP-alpha-D-galactose:D-glucose 4-beta-D-galactosyltransferase, EC 2.4.1.22
   glucose + UDP-galactose → H+ + lactose + UDP  (Golgi apparatus)
   Genes: B4GALT1 or B4GALT2 or LALBA

14. ATP:D-tagatose 6-phosphotransferase, EC 2.7.1.3
   ATP + D-tagatose → ADP + D-tagatose-6-phosphate + H+  (cytosol)
   Genes: KHK
   Evidence: PMID 33715524

15. MAR08762, EC 4.1.2.13
   D-tagatose-6-phosphate ⇌ DHAP + glyceraldehyde  (cytosol)
   Genes: ALDOC or ALDOB or ALDOA
   Evidence: PMID 33715524

16. D-Tagatose 1-Phosphate D-Glyceraldehyde-3-Phosphate-Lyase, EC 4.1.2.13
   D-Tagatose 1-Phosphate ⇌ DHAP + glyceraldehyde  (cytosol)
   Genes: ALDOB
   Evidence: PMID 33715524

17. MAR08764, EC 3.2.1.108
   H2O + lactose → galactose + glucose  (lysosome)
   Genes: LCT

18. galactitol:NADP+ 1-oxidoreductase, EC 1.1.1.21
   galactose + H+ + NADPH ⇌ galactitol + NADP+  (cytosol)
   Genes: AKR1B1 or AKR1B10

19. Ketohexokinase (D-Tagatose), EC 2.7.1.3
   ATP + D-tagatose → ADP + H+ + D-Tagatose 1-Phosphate  (cytosol)
   Genes: KHK
   Evidence: PMID 33715524

20. MAR20033, EC 5.1.3.3
   galactose → beta-D-galactose  (nucleus)
   Genes: GALM

21. MAR20034, EC 5.1.3.3
   galactose → beta-D-galactose  (cytosol)
   Genes: GALM

Genes: UGP2, GALE, GALK1, GALK2, GALT, SI, GAA, GANC, MGAM, FAM227B, LCT, GLB1L, GLB1, TMPPE, GLA, RPL36A, B4GALT1, B4GALT2, LALBA, KHK, ALDOC, ALDOB, ALDOA, AKR1B1, AKR1B10, GALM

Subsystem: Galactose metabolism